Cardiolipin Biosynthesis CL(18:0/18:1(11Z)/18:2(9Z,12Z)/18:2(9Z,12Z)) (SMP0028133, PW029010)

Organism: Homo sapiens
Category: Metabolic

Summary
Cardiolipin (CL) is an important component of the inner mitochondrial membrane where it constitutes about 20% of the total lipid composition. It is essential for the optimal function of numerous enzymes that are involved in mitochondrial energy metabolism. (Wikipedia) Cardiolipin biosynthesis occurs mainly in the mitochondria, but there also exists an alternative synthesis route for CDP-diacylglycerol that takes place in the endoplasmic reticulum. This second route may supplement this pathway. All membrane-localized enzymes are coloured dark green in the image. First, dihydroxyacetone phosphate (or glycerone phosphate) from glycolysis is used by the cytosolic enzyme glycerol-3-phosphate dehydrogenase [NAD(+)] to synthesize sn-glycerol 3-phosphate. Second, the mitochondrial outer membrane enzyme glycerol-3-phosphate acyltransferase esterifies an acyl-group to the sn-1 position of sn-glycerol 3-phosphate to form 1-acyl-sn-glycerol 3-phosphate (lysophosphatidic acid or LPA). Third, the enzyme 1-acyl-sn-glycerol-3-phosphate acyltransferase converts LPA into phosphatidic acid (PA or 1,2-diacyl-sn-glycerol 3-phosphate) by esterifying an acyl-group to the sn-2 position of the glycerol backbone. PA is then transferred to the inner mitochondrial membrane to continue cardiolipin synthesis. Fourth, magnesium-dependent phosphatidate cytidylyltransferase catalyzes the conversion of PA into CDP-diacylglycerol. Fifth, CDP-diacylglycerol--glycerol-3-phosphate 3-phosphatidyltransferase synthesizes phosphatidylglycerophosphate (PGP). Sixth, phosphatidylglycerophosphatase and protein-tyrosine phosphatase dephosphorylates PGP to form phosphatidylglycerol (PG). Last, cardiolipin synthase catalyzes the synthesis of cardiolipin by transferring a phosphatidyl group from a second CDP-diacylglycerol to PG. It requires a divalent metal cation cofactor.

Proteins
Phosphatidate cytidylyltransferase 2 (CDS2, O95674); Cardiolipin synthase (CRLS1, Q9UJA2); CDP-diacylglycerol--glycerol-3-phosphate 3-phosphatidyltransferase, mitochondrial (PGS1, Q32NB8); Glycerol-3-phosphate acyltransferase 1, mitochondrial (GPAM, Q9HCL2); Glycerol-3-phosphate dehydrogenase [NAD(+)], cytoplasmic (GPD1, P21695); Phosphatidylglycerophosphatase and protein-tyrosine phosphatase 1 (PTPMT1, Q8WUK0); 1-acyl-sn-glycerol-3-phosphate acyltransferase epsilon (AGPAT5, Q9NUQ2)

Metabolites
CDP-DG(18:0/18:1(11Z)); CDP-DG(18:2(9Z,12Z)/18:2(9Z,12Z)); CL(18:0/18:1(11Z)/18:2(9Z,12Z)/18:2(9Z,12Z)); Coenzyme A; Cytidine monophosphate; Cytidine triphosphate; Dihydroxyacetone phosphate; Glycerol 3-phosphate; Hydrogen Ion; LPA(18:0/0:0); NAD; NADH; PA(18:0/18:1(11Z)); PG(18:0/18:1(11Z)); PGP(18:0/18:1(11Z)); Phosphate; Pyrophosphate; Stearoyl-CoA; Water; cis-Vaccenoyl-CoA

Reactions and transport
1. NADH + Dihydroxyacetone phosphate + Hydrogen Ion => NAD + Glycerol 3-phosphate; catalysed by Glycerol-3-phosphate dehydrogenase [NAD(+)], cytoplasmic (GPD1)
2. Stearoyl-CoA + Glycerol 3-phosphate => Coenzyme A + LPA(18:0/0:0); catalysed by Glycerol-3-phosphate acyltransferase 1, mitochondrial (GPAM)
3. LPA(18:0/0:0) + cis-Vaccenoyl-CoA => Coenzyme A + PA(18:0/18:1(11Z)); catalysed by 1-acyl-sn-glycerol-3-phosphate acyltransferase epsilon (AGPAT5)
4. Cytidine triphosphate + PA(18:0/18:1(11Z)) => CDP-DG(18:0/18:1(11Z)) + Pyrophosphate; catalysed by Phosphatidate cytidylyltransferase 2 (CDS2); EC 2.7.7.41
5. CDP-DG(18:0/18:1(11Z)) + Glycerol 3-phosphate => Cytidine monophosphate + PGP(18:0/18:1(11Z)); catalysed by CDP-diacylglycerol--glycerol-3-phosphate 3-phosphatidyltransferase, mitochondrial (PGS1); EC 2.7.8.5
6. Water + PGP(18:0/18:1(11Z)) => PG(18:0/18:1(11Z)) + Phosphate; catalysed by Phosphatidylglycerophosphatase and protein-tyrosine phosphatase 1 (PTPMT1)
7. PG(18:0/18:1(11Z)) + CDP-DG(18:2(9Z,12Z)/18:2(9Z,12Z)) => Cytidine monophosphate + CL(18:0/18:1(11Z)/18:2(9Z,12Z)/18:2(9Z,12Z)); catalysed by Cardiolipin synthase (CRLS1)

Linked pathways
Glycolysis via Dihydroxyacetone phosphate

References
PMID 16678169, PMID 21173190, PMID 22409430, PMID 18238778, PMID 16460752, PMID 24549054, PMID 7772607, PMID 14702039, PMID 17974005